ethanol degradation I in an organism or community that the file does not name
Subsystem of C_acetobutylicum (DriesClose/Validation-PaRMMoSaHN), a genome-scale metabolic model of an organism or community that the file does not name. It holds 17 reactions and 8 genes.

1. Ethanol:NAD+ oxidoreductase (rxn00543_c0), EC 1.1.1.1
   NAD + Ethanol <=> H+ + NADH + Acetaldehyde  (cytosol)
   Genes: BCPNCO_17245 or BCPNCO_19285 or BCPNCO_19935

2. Glycerol:NAD+ oxidoreductase (rxn00763_c0), EC 1.1.1.1
   NAD + Glycerol <=> H+ + NADH + D-Glyceraldehyde  (cytosol)
   Genes: BCPNCO_10105 or BCPNCO_17245 or BCPNCO_19285 or BCPNCO_19935

3. Retinol:NAD+ oxidoreductase (rxn01530_c0), EC 1.1.1.1
   NAD + Retinol <=> H+ + NADH + Retinal  (cytosol)
   Genes: BCPNCO_17050 or BCPNCO_17245 or BCPNCO_19285 or BCPNCO_19935

4. Propane-1,3-diol:NAD+ 1-oxidoreductase (rxn01710_c0), EC 1.1.1.1
   H+ + NADH + Propanal <=> NAD + Optal  (cytosol)
   Genes: BCPNCO_16855 or BCPNCO_16860 or BCPNCO_17245 or BCPNCO_19285 or BCPNCO_19415 or BCPNCO_19935

5. Phenylethylalcohol:NAD+ oxidoreductase (rxn01902_c0), EC 1.1.1.1
   NAD + 2-phenylethanol <=> H+ + NADH + alpha-Tolualdehyde  (cytosol)
   Genes: BCPNCO_17245 or BCPNCO_19285 or BCPNCO_19935

6. 4-Hydroxyphenylethanol:NAD+ oxidoreductase (rxn02996_c0), EC 1.1.1.1
   NAD + Tyrosol <=> H+ + NADH + 4-Hydroxyphenylacetaldehyde  (cytosol)
   Genes: BCPNCO_17245 or BCPNCO_19285 or BCPNCO_19935

7. rxn03282 (rxn03282_c0), EC 1.1.1.1
   NAD + 5beta-Cholestane-3alpha,7alpha,26-triol <=> H+ + NADH + 3alpha,7alpha-Dihydroxy-5beta-cholestan-26-al  (cytosol)
   Genes: BCPNCO_17245 or BCPNCO_19285 or BCPNCO_19935

8. 3,4-Dihydroxyphenylethyleneglycol:NAD+ oxidoreductase (rxn03333_c0), EC 1.1.1.1
   NAD + 3,4-Dihydroxyphenylethyleneglycol <=> H+ + NADH + 3,4-Dihydroxymandelaldehyde  (cytosol)
   Genes: BCPNCO_17245 or BCPNCO_19285 or BCPNCO_19935

9. 3-Methylbutanol:NAD(P) oxidoreductase (rxn03955_c0), EC 1.1.1.1
   NAD + Isoamyl alcohol <=> H+ + NADH + 3-Methylbutanal  (cytosol)
   Genes: BCPNCO_17245 or BCPNCO_19285 or BCPNCO_19935

10. 1-hydroxymethylnaphthalene:NAD+ oxidoreductase (rxn04726_c0), EC 1.1.1.1
   NAD + 1-Naphthalenemethanol <=> H+ + NADH + 1-Naphthaldehyde  (cytosol)
   Genes: BCPNCO_17245 or BCPNCO_19285 or BCPNCO_19935

11. (2-naphthyl)methanol:NAD+ oxidoreductase (rxn04736_c0), EC 1.1.1.1
   NAD + (2-Naphthyl)methanol <=> H+ + NADH + 2-Naphthaldehyde  (cytosol)
   Genes: BCPNCO_17245 or BCPNCO_19285 or BCPNCO_19935

12. Trichloroethanol:NAD+ oxidoreductase (rxn04908_c0), EC 1.1.1.1
   H+ + NADH + Chloral hydrate => H2O + NAD + Trichloroethanol  (cytosol)
   Genes: BCPNCO_17245 or BCPNCO_19285 or BCPNCO_19935

13. alcophosphamide:NAD+ oxidoreductase (rxn11809_c0), EC 1.1.1.1
   H+ + NADH + Aldophosphamide <=> NAD + Alcophosphamide  (cytosol)
   Genes: BCPNCO_17245 or BCPNCO_19285 or BCPNCO_19935

14. 2-phenyl-1,3-propanediol monocarbamate:NAD+ oxidoreductase (rxn11834_c0), EC 1.1.1.1
   NAD + 2-Phenyl-1,3-propanediol monocarbamate <=> H+ + NADH + 3-Carbamoyl-2-phenylpropionaldehyde  (cytosol)
   Genes: BCPNCO_17245 or BCPNCO_19285 or BCPNCO_19935

15. 4-hydroxy-5-phenyltetrahydro-1,3-oxazin-2-one:NAD+ oxidoreductase (rxn11838_c0), EC 1.1.1.1
   NAD + 4-Hydroxy-5-phenyltetrahydro-1,3-oxazin-2-one <=> H+ + NADH + 5-Phenyl-1,3-oxazinane-2,4-dione  (cytosol)
   Genes: BCPNCO_17245 or BCPNCO_19285 or BCPNCO_19935

16. trans-3-Chloro-2-propene-1-ol:NAD+ oxidoreductase (rxn14054_c0), EC 1.1.1.1
   NAD + trans-3-Chloro-2-propene-1-ol <=> H+ + NADH + 3-Chloroallyl aldehyde  (cytosol)
   Genes: BCPNCO_17245 or BCPNCO_19285 or BCPNCO_19935

17. cis-3-Chloro-2-propene-1-ol:NAD+ oxidoreductase (rxn14089_c0), EC 1.1.1.1
   NAD + cis-3-Chloro-2-propene-1-ol <=> H+ + NADH + cis-3-Chloroallyl aldehyde  (cytosol)
   Genes: BCPNCO_17245 or BCPNCO_19285 or BCPNCO_19935